Nitrotoluene degradation in Desulfitobacterium dehalogenans (strain ATCC 51507 / DSM 9161 / JW/IU-DC1)
Subsystem of Path2Models BMID000000142715, a genome-scale metabolic model of Desulfitobacterium dehalogenans (strain ATCC 51507 / DSM 9161 / JW/IU-DC1). It holds 2 reactions and 17 genes.
The model assigns no subsystems; reactions are grouped by the KEGG pathway of their KEGG reaction, so a group may be only a fragment of its pathway. Arrows are two-way because the pipeline did not curate directions.

1. R08035 (MNXR17779_i), EC 1.8.99.3
   2,4,6-triaminotoluene <-> 2,4-Diamino-6-hydroxylaminotoluene  (intracellular)
   Genes: Desde_0266 or Desde_0267

2. R08034 (MNXR17778_i), EC 1.12.7.2, 1.12.99.6, 1.2.7.1, 1.2.7.4, 1.2.99.2, 2.1.1.245
   2,4-Diamino-6-nitrotoluene <-> 2,4-Diamino-6-hydroxylaminotoluene  (intracellular)
   Genes: Desde_2138 or Desde_2139 or Desde_2140 or Desde_2141 or Desde_1134 or Desde_2256 or Desde_2609 or Desde_3264 or Desde_0671 or Desde_0672 or Desde_2202 or Desde_2203 or Desde_2734 or Desde_2813 or Desde_2814